Tyrosine, Tryptophan, and Phenylalanine Metabolism in an organism or community that the file does not name
Subsystem of SRR9205770.asm1 (Gibbons-Lab/2021_microbiome_course_data), a genome-scale metabolic model of an organism or community that the file does not name. It holds 21 reactions and 25 genes.
The model file names no subsystems; reactions are grouped by the subsystem or pathway that their identifiers have in BiGG, VMH, KEGG or MetaCyc, so a group may be only a fragment of its pathway.

- D-Erythrose 4-phosphate + H2O + Phosphoenolpyruvate → 2-Dehydro-3-deoxy-D-arabino-heptonate 7-phosphate + Phosphate in the cytosol. 3-deoxy-D-arabino-heptulosonate 7-phosphate synthetase (EC 2.5.1.54), encoded by k141_17_86.
- 2-Dehydro-3-deoxy-D-arabino-heptonate 7-phosphate → 3-Dehydroquinate + Phosphate in the cytosol. 3-dehydroquinate synthase (EC 4.2.3.4), encoded by k141_17_129 or k141_75_60.
- 3-Dehydroquinate → 3-Dehydroshikimate + H2O in the cytosol. 3-dehydroquinate dehydratase, irreversible (EC 4.2.1.10), encoded by k141_41_20 or k141_75_60 or k141_85_231.
- 3-Dehydroshikimate + H+ + NADPH ⇌ NADP+ + Shikimate in the cytosol. Shikimate dehydrogenase (EC 1.1.1.25, 1.1.1.282), encoded by k141_75_60 or k141_83_97.
- ATP + Shikimate → ADP + H+ + Shikimate 5-phosphate in the cytosol. Shikimate kinase (EC 2.7.1.71), encoded by k141_17_129 or k141_67_336 or k141_75_60.
- Phosphoenolpyruvate + Shikimate 5-phosphate ⇌ 5-O-(1-Carboxyvinyl)-3-phosphoshikimate + Phosphate in the cytosol. 3-phosphoshikimate 1-carboxyvinyltransferase (EC 2.5.1.19), encoded by k141_75_60.
- 5-O-(1-Carboxyvinyl)-3-phosphoshikimate → Chorismate + Phosphate in the cytosol. Chorismate synthase (EC 4.2.3.5), encoded by k141_101_51.
- Chorismate + L-Glutamine → Anthranilate + L-Glutamate + H+ + Pyruvate in the cytosol. Anthranilate synthase (EC 4.1.3.27), encoded by k141_24_53 or k141_24_54 or (k141_24_51 and k141_24_54) or (k141_24_52 and k141_24_54) or (k141_24_53 and k141_24_54).
- Anthranilate + 5-Phospho-alpha-D-ribose 1-diphosphate → Diphosphate + N-(5-Phospho-D-ribosyl)anthranilate in the cytosol. Anthranilate phosphoribosyltransferase (EC 2.4.2.18), encoded by k141_24_52 or k141_24_53 or k141_24_54.
- N-(5-Phospho-D-ribosyl)anthranilate → 1-(2-Carboxyphenylamino)-1-deoxy-D-ribulose 5-phosphate in the cytosol. Phosphoribosylanthranilate isomerase (irreversible) (EC 5.3.1.24), encoded by k141_24_50 or k141_24_51 or k141_44_66.
- 1-(2-Carboxyphenylamino)-1-deoxy-D-ribulose 5-phosphate + H+ → C'-(3-Indolyl)-glycerol 3-phosphate + CO2 + H2O in the cytosol. Indole-3-glycerol-phosphate synthase (EC 4.1.1.48), encoded by k141_24_51.
- C'-(3-Indolyl)-glycerol 3-phosphate + L-Serine → Glyceraldehyde 3-phosphate + H2O + L-Tryptophan in the cytosol. Tryptophan synthase (indoleglycerol phosphate) (EC 4.2.1.20), encoded by k141_24_49 or k141_24_55 or (k141_24_49 and k141_24_55) or (k141_24_49 and k141_85_178) or (k141_24_49 and k141_24_55 and k141_85_178).
- C'-(3-Indolyl)-glycerol 3-phosphate → Glyceraldehyde 3-phosphate + Indole in the cytosol. Tryptophan synthase (indoleglycerol phosphate) (EC 4.1.2.8, 4.2.1.20), encoded by k141_24_49 or k141_24_55 or (k141_24_49 and k141_24_55).
- Indole + L-Serine → H2O + L-Tryptophan in the cytosol. Tryptophan synthase (indole) (EC 4.2.1.122, 4.2.1.20), encoded by k141_24_55 or k141_85_178 or (k141_24_49 and k141_24_55).
- 2-Oxoglutarate + L-Phenylalanine ⇌ L-Glutamate + Phenylpyruvate in the cytosol. Phenylalanine transaminase (EC 2.6.1.1, 2.6.1.5, 2.6.1.57, 2.6.1.9), encoded by k141_17_87 or k141_29_32 or k141_36_100 or k141_67_309 or k141_85_6 or (k141_24_65 and k141_67_309).
- 2-Oxoglutarate + L-Tyrosine ⇌ 3-(4-Hydroxyphenyl)pyruvate + L-Glutamate in the cytosol. Tyrosine transaminase (EC 2.6.1.1, 2.6.1.5, 2.6.1.57, 2.6.1.9), encoded by k141_17_87 or k141_29_32 or k141_36_100 or k141_67_309 or k141_85_6 or (k141_24_65 and k141_67_309).
- 3-(4-Hydroxyphenyl)pyruvate + L-Glutamate → 2-Oxoglutarate + L-Tyrosine in the cytosol. Tyrosine transaminase  irreversible (EC 2.6.1.1, 2.6.1.5, 2.6.1.57, 2.6.1.9), encoded by k141_29_32 or k141_85_6.
- Chorismate → Prephenate in the cytosol. Chorismate mutase (EC 5.4.99.5), encoded by k141_17_85 or k141_17_86 or k141_17_88.
- NAD+ + Prephenate → 3-(4-Hydroxyphenyl)pyruvate + CO2 + NADH in the cytosol. Prephenate dehydrogenase (EC 1.3.1.12), encoded by k141_17_85.
- H+ + Prephenate → CO2 + H2O + Phenylpyruvate in the cytosol. Prephenate dehydratase (EC 4.2.1.51, 4.2.1.91), encoded by k141_17_88.
- H+ + Indolepyruvate ⇌ CO2 + Indole 3 acetaldehyde in the cytosol. Indole 3 pyruvate decarboxylase (EC 4.1.1.43, 4.1.1.74), no gene assigned.

Genes: k141_24_52, k141_24_53, k141_24_54, k141_24_51, k141_17_85, k141_17_86, k141_17_88, k141_101_51, k141_17_129, k141_75_60, k141_41_20, k141_85_231, k141_17_87, k141_29_32, k141_36_100, k141_67_309, k141_85_6, k141_24_65, k141_24_50, k141_44_66, k141_83_97, k141_67_336, k141_24_49, k141_24_55, k141_85_178